Organism: Bos taurus
Category: Metabolic
Propagated by homology from PW017733

Summary:
A triglyceride (TG, triacylglycerol, TAG, or triacylglyceride) is an ester derived from glycerol and three fatty acids. Triglycerides are the main constituents of body fat in humans and other animals, as well as vegetable fat. They are also present in the blood to enable the bidirectional transference of adipose fat and blood glucose from the liver, and are a major component of human skin oils. (Wikipedia) De novo biosynthesis of triglycerides is also known as the phosphatidic acid pathway, and it is mainly associated with the liver and adipose tissue. All membrane-localized enzymes are coloured dark green in the image. First, dihydroxyacetone phosphate (or glycerone phosphate) from glycolysis is used by the cytosolic enzyme glycerol-3-phosphate dehydrogenase [NAD(+)] to synthesize sn-glycerol 3-phosphate. Second, the mitochondrial outer membrane enzyme glycerol-3-phosphate acyltransferase esterifies an acyl-group to the sn-1 position of sn-glycerol 3-phosphate to form 1-acyl-sn-glycerol 3-phosphate (lysophosphatidic acid or LPA). The next three steps are localized to the endoplasmic reticulum membrane. The enzyme 1-acyl-sn-glycerol-3-phosphate acyltransferase converts LPA into phosphatidic acid (1,2-diacyl-sn-glycerol 3-phosphate) by esterifying an acyl-group to the sn-2 position of the glycerol backbone. Next, magnesium-dependent phosphatidate phosphatase catalyzes the conversion of phosphatidic acid into diacylglycerol. Last, the enzyme diacylglycerol O-acyltransferase synthesizes triacylglycerol from diacylglycerol and a fatty acyl-CoA.

Proteins:
Glycerol-3-phosphate dehydrogenase [NAD(+)], cytoplasmic (GPD1, Q5EA88)

Metabolites:
Coenzyme A; DG(14:0/20:5(5Z,8Z,11Z,14Z,17Z)/0:0); Dihydroxyacetone phosphate; Eicosapentaenoyl-CoA; Glycerol 3-phosphate; Hydrogen Ion; LysoPA(14:0/0:0); NAD; NADH; PA(14:0/20:5(5Z,8Z,11Z,14Z,17Z)); Phosphate; Tetradecanoyl-CoA ; TG(14:0/20:5(5Z,8Z,11Z,14Z,17Z)/18:3(6Z,9Z,12Z)); Water; γ-Linolenoyl-CoA

Reactions among these elements:
1. Dihydroxyacetone phosphate + NADH => Glycerol 3-phosphate + NAD; catalyst: Glycerol-3-phosphate dehydrogenase [NAD(+)], cytoplasmic (GPD1)
2. Tetradecanoyl-CoA  + Glycerol 3-phosphate => Coenzyme A + LysoPA(14:0/0:0); catalyst: Glycerol-3-phosphate acyltransferase (GNPAT), glycerol-3-phosphate acyltransferase
3. LysoPA(14:0/0:0) + Eicosapentaenoyl-CoA => Coenzyme A + PA(14:0/20:5(5Z,8Z,11Z,14Z,17Z)); catalyst: 1-Acyl-sn-glycerol-3-phosphate acyltransferase (AGPAT1)
4. PA(14:0/20:5(5Z,8Z,11Z,14Z,17Z)) + Water => DG(14:0/20:5(5Z,8Z,11Z,14Z,17Z)/0:0) + Phosphate; catalyst: Phosphatidate phosphatase
5. DG(14:0/20:5(5Z,8Z,11Z,14Z,17Z)/0:0) + γ-Linolenoyl-CoA => TG(14:0/20:5(5Z,8Z,11Z,14Z,17Z)/18:3(6Z,9Z,12Z)) + Coenzyme A; catalyst: Diacylglycerol O-acyltransferase

Pathway: De Novo Triacylglycerol Biosynthesis TG(14:0/20:5(5Z,8Z,11Z,14Z,17Z)/18:3(6Z,9Z,12Z)) (PW153035)